A. niger genome-scale model (opencobra/cobratoolbox): Galactonic acid/Galactonate metabolism
Organism: an organism or community that the file does not name
4 reactions.

- D-Galactose + NAD(+) <=> D-Galactono-1,4-lactone + NADH in the cytoplasm. Galactose 1-dehydrogenase (EC 1.1.1.48), no gene assigned.
- D-Galactono-1,4-lactone + H2O <=> D-Galactonate in the cytoplasm. 1,4-Lactonase (gamma-Lactonase) (EC 3.1.1.25), no gene assigned.
- D-Galactonate <=> 2-Dehydro-3-deoxy-D-galactonate + H2O in the cytoplasm. Galactonate dehydratase (EC 4.2.1.6), no gene assigned.
- 2-Dehydro-3-deoxy-D-galactonate <=> D-Glyceraldehyde + Pyruvate in the cytoplasm. 2-Dehydro-3-deoxy-D-galactonate aldolase, no gene assigned.